633701.0 (lanl/friendlyNets): Glutathione metabolism
Organism: Hoylesella saccharolytica
4 reactions and 4 genes.
The model file names no subsystems; reactions are grouped by the subsystem or pathway that their identifiers have in BiGG, VMH, KEGG or MetaCyc, so a group may be only a fragment of its pathway.

- Cys-Gly + H2O <-> Glycine + L-Cysteine in the cytosol. L-cysteinylglycine dipeptidase (EC 3.4.11.1, 3.4.11.2, 3.4.11.23), encoded by EKX99287.1 or EKX97380.1.
- 2 GSH + H2O2 -> Oxidized glutathione + 2 H2O in the cytosol. Glutathione:hydrogen-peroxide oxidoreductase (EC 1.11.1.9), encoded by EKX96710.1 or EKX97326.1.
- NADPH + H+ + Oxidized glutathione -> NADP + 2 GSH in the cytosol. glutathione:NADP+ oxidoreductase (EC 1.6.4.2, 1.8.1.7), no gene assigned.
- H2O + GSH -> L-Glutamate + Cys-Gly in the cytosol. glutathione gamma-glutamylaminopeptidase (EC 2.3.2.2, 3.4.19.13), no gene assigned.